Generated by homology with MetaCyc database (JunGeng/Microbiota-D3), a genome-scale metabolic model of an organism or community that the file does not name: subsystems with one or two reactions (part 2 of 4)

O-antigen building blocks biosynthesis (E. coli)
1. UDP-galactopyranose mutase, EC 5.4.99.9
   UDP-alpha-D-galactose <=> UDP-alpha-D-galactofuranose  (system)
   Genes: WP_004846956.1

UDP-alpha-D-galactofuranose biosynthesis
1. UDP-galactopyranose mutase, EC 5.4.99.9
   UDP-alpha-D-galactose <=> UDP-alpha-D-galactofuranose  (system)
   Genes: WP_004846956.1

mycolyl-arabinogalactan-peptidoglycan complex biosynthesis
1. UDP-glucose 4-epimerase;UDP-galactose 4-epimerase;UDP-D-glucose/UDP-D-galactose 4-epimerase;UDP-glucose-4-epimerase, EC 5.1.3.2
   UDP-alpha-D-glucose <=> UDP-alpha-D-galactose  (system)
   Genes: WP_004845738.1
2. UDP-galactopyranose mutase, EC 5.4.99.9
   UDP-alpha-D-galactose <=> UDP-alpha-D-galactofuranose  (system)
   Genes: WP_004846956.1

superpathway of UDP-glucose-derived O-antigen building blocks biosynthesis
1. UDP-glucose 4-epimerase;UDP-galactose 4-epimerase;UDP-D-glucose/UDP-D-galactose 4-epimerase;UDP-glucose-4-epimerase, EC 5.1.3.2
   UDP-alpha-D-glucose <=> UDP-alpha-D-galactose  (system)
   Genes: WP_004845738.1
2. UDP-galactopyranose mutase, EC 5.4.99.9
   UDP-alpha-D-galactose <=> UDP-alpha-D-galactofuranose  (system)
   Genes: WP_004846956.1

protein O-[N-acetyl]-glucosylation
1. [protein]-3-O-(N-acetyl-D-glucosaminyl)-L-serine/L-threonine O-N-acetyl-alpha-D-glucosaminase, EC 3.2.1.169
   N-acetyl-D-glucosaminyl-polypeptide + H2O => N-acetyl-alpha-D-glucosamine + Glycoprotein-L-serine-or-L-threonine  (system)
   Genes: WP_044998279.1

nucleoside and nucleotide degradation (archaea)
1. guanosine phosphorylase, EC 2.4.2.15, 2.4.2.1
   guanosine + phosphate <=> guanine + alpha-D-ribose-1-phosphate  (system)
   Genes: WP_009242611.1
2. uridine phosphorylase, EC 2.4.2.2, 2.4.2.3
   phosphate + uridine <=> alpha-D-ribose-1-phosphate + uracil  (system)
   Genes: WP_004846003.1

D-galactose detoxification
1. galactokinase, EC 2.7.1.6
   alpha-D-galactopyranose + ATP <=> ADP + alpha-D-galactose 1-phosphate + H+  (system)
   Genes: WP_004845798.1
2. UDP-glucose 4-epimerase;UDP-galactose 4-epimerase;UDP-D-glucose/UDP-D-galactose 4-epimerase;UDP-glucose-4-epimerase, EC 5.1.3.2
   UDP-alpha-D-glucose <=> UDP-alpha-D-galactose  (system)
   Genes: WP_004845738.1

stachyose degradation
1. galactokinase, EC 2.7.1.6
   alpha-D-galactopyranose + ATP <=> ADP + alpha-D-galactose 1-phosphate + H+  (system)
   Genes: WP_004845798.1
2. UDP-glucose 4-epimerase;UDP-galactose 4-epimerase;UDP-D-glucose/UDP-D-galactose 4-epimerase;UDP-glucose-4-epimerase, EC 5.1.3.2
   UDP-alpha-D-glucose <=> UDP-alpha-D-galactose  (system)
   Genes: WP_004845738.1

TCA cycle I (prokaryotic)
1. fumarase;fumarate hydratase;fumarase C;fumarase A;fumarase B, EC 4.2.1.2
   (S)-malate <=> fumarate + H2O  (system)
   Genes: WP_004847220.1
2. isocitrate dehydrogenase;NADP-dependent isocitrate dehydrogenase;NADP+-dependent isocitrate dehydrogenase, EC 1.1.1.42
   NADP+ + D-threo-isocitrate <=> 2-oxoglutarate + CO2 + NADPH  (system)
   Genes: WP_009242599.1

TCA cycle II (plants and fungi)
1. fumarase;fumarate hydratase;fumarase C;fumarase A;fumarase B, EC 4.2.1.2
   (S)-malate <=> fumarate + H2O  (system)
   Genes: WP_004847220.1

TCA cycle III (animals)
1. fumarase;fumarate hydratase;fumarase C;fumarase A;fumarase B, EC 4.2.1.2
   (S)-malate <=> fumarate + H2O  (system)
   Genes: WP_004847220.1

TCA cycle IV (2-oxoglutarate decarboxylase)
1. fumarase;fumarate hydratase;fumarase C;fumarase A;fumarase B, EC 4.2.1.2
   (S)-malate <=> fumarate + H2O  (system)
   Genes: WP_004847220.1
2. isocitrate dehydrogenase;NADP-dependent isocitrate dehydrogenase;NADP+-dependent isocitrate dehydrogenase, EC 1.1.1.42
   NADP+ + D-threo-isocitrate <=> 2-oxoglutarate + CO2 + NADPH  (system)
   Genes: WP_009242599.1

TCA cycle V (2-oxoglutarate:ferredoxin oxidoreductase)
1. fumarase;fumarate hydratase;fumarase C;fumarase A;fumarase B, EC 4.2.1.2
   (S)-malate <=> fumarate + H2O  (system)
   Genes: WP_004847220.1
2. isocitrate dehydrogenase;NADP-dependent isocitrate dehydrogenase;NADP+-dependent isocitrate dehydrogenase, EC 1.1.1.42
   NADP+ + D-threo-isocitrate <=> 2-oxoglutarate + CO2 + NADPH  (system)
   Genes: WP_009242599.1

TCA cycle VII (acetate-producers)
1. fumarase;fumarate hydratase;fumarase C;fumarase A;fumarase B, EC 4.2.1.2
   (S)-malate <=> fumarate + H2O  (system)
   Genes: WP_004847220.1
2. isocitrate dehydrogenase;NADP-dependent isocitrate dehydrogenase;NADP+-dependent isocitrate dehydrogenase, EC 1.1.1.42
   NADP+ + D-threo-isocitrate <=> 2-oxoglutarate + CO2 + NADPH  (system)
   Genes: WP_009242599.1

TCA cycle VIII (helicobacter)
1. fumarase;fumarate hydratase;fumarase C;fumarase A;fumarase B, EC 4.2.1.2
   (S)-malate <=> fumarate + H2O  (system)
   Genes: WP_004847220.1
2. isocitrate dehydrogenase;NADP-dependent isocitrate dehydrogenase;NADP+-dependent isocitrate dehydrogenase, EC 1.1.1.42
   NADP+ + D-threo-isocitrate <=> 2-oxoglutarate + CO2 + NADPH  (system)
   Genes: WP_009242599.1

anaerobic energy metabolism (invertebrates, mitochondrial)
1. fumarase;fumarate hydratase;fumarase C;fumarase A;fumarase B, EC 4.2.1.2
   (S)-malate <=> fumarate + H2O  (system)
   Genes: WP_004847220.1
2. propionyl-CoA carboxylase;propionyl CoA carboxylase, EC 6.4.1.3
   ATP + hydrogencarbonate + propanoyl-CoA <=> ADP + (S)-methylmalonyl-CoA + H+ + phosphate  (system)
   Genes: WP_004845023.1

pyruvate fermentation to propanoate I
1. fumarase;fumarate hydratase;fumarase C;fumarase A;fumarase B, EC 4.2.1.2
   (S)-malate <=> fumarate + H2O  (system)
   Genes: WP_004847220.1

reductive TCA cycle II
1. fumarase;fumarate hydratase;fumarase C;fumarase A;fumarase B, EC 4.2.1.2
   (S)-malate <=> fumarate + H2O  (system)
   Genes: WP_004847220.1
2. pyruvate synthase;pyruvate:ferredoxin oxidoreductase;pyruvate ferredoxin oxidoreductase;pyruvate-ferredoxin oxidoreductase, EC 1.2.7.1
   CoA + 2 Oxidized-ferredoxins + pyruvate <=> acetyl-CoA + CO2 + H+ + 2 Reduced-ferredoxins  (system)
   Genes: WP_004845873.1

superpathway of glyoxylate cycle and fatty acid degradation
1. fumarase;fumarate hydratase;fumarase C;fumarase A;fumarase B, EC 4.2.1.2
   (S)-malate <=> fumarate + H2O  (system)
   Genes: WP_004847220.1
2. phosphoenolpyruvate carboxykinase (ATP), EC 4.1.1.49
   ATP + oxaloacetate => ADP + CO2 + phosphoenolpyruvate  (system)
   Genes: WP_004847165.1

carbon tetrachloride degradation II
1. NADP-dependent formate dehydrogenase, EC 1.17.1.10
   formate + NADP+ <=> CO2 + NADPH  (system)
   Genes: WP_004847808.1

putrescine degradation II
1. gamma-glutamyl-gamma-aminobutyrate hydrolase, EC 3.5.1.94
   4-(gamma-L-glutamylamino)butanoate + H2O => 4-aminobutanoate + L-glutamate  (system)
   Genes: WP_004845565.1

brassicicene C biosynthesis
1. geranylgeranyl pyrophosphate synthase;geranylgeranyl diohosphate synthase;geranylgeranyl diphosphate synthase;omega,E,E,E-geranyl-geranyl diphosphate synthase;farnesyltranstransferase;fusicoccadiene synthase, EC 2.5.1.29
   isopentenyl diphosphate + (2E,6E)-farnesyl diphosphate => geranylgeranyl diphosphate + diphosphate  (system)
   Genes: WP_004844932.1

fusicoccin A biosynthesis
1. geranylgeranyl pyrophosphate synthase;geranylgeranyl diohosphate synthase;geranylgeranyl diphosphate synthase;omega,E,E,E-geranyl-geranyl diphosphate synthase;farnesyltranstransferase;fusicoccadiene synthase, EC 2.5.1.29
   isopentenyl diphosphate + (2E,6E)-farnesyl diphosphate => geranylgeranyl diphosphate + diphosphate  (system)
   Genes: WP_004844932.1

geranylgeranyl diphosphate biosynthesis
1. geranylgeranyl pyrophosphate synthase;geranylgeranyl diohosphate synthase;geranylgeranyl diphosphate synthase;omega,E,E,E-geranyl-geranyl diphosphate synthase;farnesyltranstransferase;fusicoccadiene synthase, EC 2.5.1.29
   isopentenyl diphosphate + (2E,6E)-farnesyl diphosphate => geranylgeranyl diphosphate + diphosphate  (system)
   Genes: WP_004844932.1

methyl phomopsenoate biosynthesis
1. geranylgeranyl pyrophosphate synthase;geranylgeranyl diohosphate synthase;geranylgeranyl diphosphate synthase;omega,E,E,E-geranyl-geranyl diphosphate synthase;farnesyltranstransferase;fusicoccadiene synthase, EC 2.5.1.29
   isopentenyl diphosphate + (2E,6E)-farnesyl diphosphate => geranylgeranyl diphosphate + diphosphate  (system)
   Genes: WP_004844932.1

ophiobolin F biosynthesis
1. geranylgeranyl pyrophosphate synthase;geranylgeranyl diohosphate synthase;geranylgeranyl diphosphate synthase;omega,E,E,E-geranyl-geranyl diphosphate synthase;farnesyltranstransferase;fusicoccadiene synthase, EC 2.5.1.29
   isopentenyl diphosphate + (2E,6E)-farnesyl diphosphate => geranylgeranyl diphosphate + diphosphate  (system)
   Genes: WP_004844932.1

paspaline biosynthesis
1. geranylgeranyl pyrophosphate synthase;geranylgeranyl diohosphate synthase;geranylgeranyl diphosphate synthase;omega,E,E,E-geranyl-geranyl diphosphate synthase;farnesyltranstransferase;fusicoccadiene synthase, EC 2.5.1.29
   isopentenyl diphosphate + (2E,6E)-farnesyl diphosphate => geranylgeranyl diphosphate + diphosphate  (system)
   Genes: WP_004844932.1

plaunotol biosynthesis
1. geranylgeranyl pyrophosphate synthase;geranylgeranyl diohosphate synthase;geranylgeranyl diphosphate synthase;omega,E,E,E-geranyl-geranyl diphosphate synthase;farnesyltranstransferase;fusicoccadiene synthase, EC 2.5.1.29
   isopentenyl diphosphate + (2E,6E)-farnesyl diphosphate => geranylgeranyl diphosphate + diphosphate  (system)
   Genes: WP_004844932.1

stellatic acid biosynthesis
1. geranylgeranyl pyrophosphate synthase;geranylgeranyl diohosphate synthase;geranylgeranyl diphosphate synthase;omega,E,E,E-geranyl-geranyl diphosphate synthase;farnesyltranstransferase;fusicoccadiene synthase, EC 2.5.1.29
   isopentenyl diphosphate + (2E,6E)-farnesyl diphosphate => geranylgeranyl diphosphate + diphosphate  (system)
   Genes: WP_004844932.1

flavin biosynthesis IV (mammalian)
1. riboflavin kinase, EC 2.7.1.26
   ATP + riboflavin => ADP + FMN + H+  (system)
   Genes: WP_004845150.1
2. FAD synthetase;FMN adenylyltransferase, EC 2.7.7.2
   ATP + FMN + H+ => FAD + diphosphate  (system)
   Genes: WP_004845150.1

L-alanine biosynthesis III
1. cysteine desulfurase;L-cysteine:[protein cysteine] sulfurtransferase
   L-cysteine + -Cys- => L-alanine + C15812  (system)
   Genes: WP_004846410.1 or WP_004848074.1

tRNA-uridine 2-thiolation (cytoplasmic)
1. cysteine desulfurase;L-cysteine:[protein cysteine] sulfurtransferase
   L-cysteine + -Cys- => L-alanine + C15812  (system)
   Genes: WP_004846410.1 or WP_004848074.1

tRNA-uridine 2-thiolation (mammalian mitochondria)
1. cysteine desulfurase;L-cysteine:[protein cysteine] sulfurtransferase
   L-cysteine + -Cys- => L-alanine + C15812  (system)
   Genes: WP_004846410.1 or WP_004848074.1

tRNA-uridine 2-thiolation (thermophilic bacteria)
1. cysteine desulfurase;L-cysteine:[protein cysteine] sulfurtransferase
   L-cysteine + -Cys- => L-alanine + C15812  (system)
   Genes: WP_004846410.1 or WP_004848074.1

thiazole biosynthesis I (facultative anaerobic bacteria)
1. cysteine desulfurase;L-cysteine:[protein cysteine] sulfurtransferase
   L-cysteine + -Cys- => L-alanine + C15812  (system)
   Genes: WP_004846410.1 or WP_004848074.1
2. 1-deoxy-D-xylulose-5-phosphate synthase;1-deoxy-D-xylulose 5-phosphate synthase;1-deoxyxylulose-5-phosphate synthase, EC 2.2.1.7
   D-glyceraldehyde 3-phosphate + H+ + pyruvate => CO2 + 1-deoxy-D-xylulose 5-phosphate  (system)
   Genes: WP_004844933.1 or WP_004844987.1 or WP_004848210.1

D-allose degradation
1. allose-6-phosphate isomerase
   aldehydo-D-allose 6-phosphate <=> D-allulose 6-phosphate  (system)
   Genes: WP_004845911.1
2. D-allulose-6-phosphate 3-epimerase
   D-allulose 6-phosphate => beta-D-fructofuranose 6-phosphate  (system)
   Genes: WP_009242732.1

pyridoxal 5'-phosphate biosynthesis I
1. 1-deoxy-D-xylulose-5-phosphate synthase;1-deoxy-D-xylulose 5-phosphate synthase;1-deoxyxylulose-5-phosphate synthase, EC 2.2.1.7
   D-glyceraldehyde 3-phosphate + H+ + pyruvate => CO2 + 1-deoxy-D-xylulose 5-phosphate  (system)
   Genes: WP_004844933.1 or WP_004844987.1 or WP_004848210.1

pyrimidine deoxyribonucleotides de novo biosynthesis II
1. dTDP kinase, EC 2.7.4.6
   ATP + dTDP => ADP + dTTP  (system)
   Genes: WP_044929484.1
2. dTMP synthase;thymidylate synthase;5,10-methylenetetrahydrofolate:dUMP C-methyltransferase, EC 2.1.1.45
   dUMP + (-)CH2H4folate => DIHYDROFOLATE-GLU-N + dTMP  (system)
   Genes: WP_009320992.1

DIBOA-glucoside biosynthesis
1. Indole-3-glycerol phosphate lyase;;indoleglycerol phosphate aldolase;indole-3-glycerol phosphate lyase, EC 4.1.2.8
   (1S,2R)-1-C-(indol-3-yl)glycerol 3-phosphate <=> D-glyceraldehyde 3-phosphate + indole  (system)
   Genes: WP_004845428.1

nicotinate degradation III
1. dimethylmaleate hydratase, EC 4.2.1.85
   (2R,3S)-2,3-dimethylmalate <=> dimethylmaleate + H2O  (system)
   Genes: WP_004847150.1 or WP_009243701.1

L-isoleucine biosynthesis II
1. 2,3-dihydroxy-3-methylvalerate hydro-lyase;(R)-2,3-dihydroxy-3-methylpentanoate dehydratase;dihydroxy-acid dehydratase, EC 4.2.1.9
   (R)-2,3-dihydroxy-3-methylpentanoate => (S)-3-methyl-2-oxopentanoate + H2O  (system)
   Genes: WP_004846218.1
2. (S)-2-aceto-2-hydroxybutanoate synthase;acetohydroxybutanoate synthase;pyruvate:2-oxobutanoate acetaldehydetransferase (decarboxylating), EC 2.2.1.6
   2-oxobutanoate + H+ + pyruvate => (S)-2-aceto-2-hydroxybutanoate + CO2  (system)
   Genes: WP_004845165.1 or WP_004846127.1 or WP_004846216.1 or WP_009243466.1

L-isoleucine biosynthesis IV
1. 2,3-dihydroxy-3-methylvalerate hydro-lyase;(R)-2,3-dihydroxy-3-methylpentanoate dehydratase;dihydroxy-acid dehydratase, EC 4.2.1.9
   (R)-2,3-dihydroxy-3-methylpentanoate => (S)-3-methyl-2-oxopentanoate + H2O  (system)
   Genes: WP_004846218.1
2. (S)-2-aceto-2-hydroxybutanoate synthase;acetohydroxybutanoate synthase;pyruvate:2-oxobutanoate acetaldehydetransferase (decarboxylating), EC 2.2.1.6
   2-oxobutanoate + H+ + pyruvate => (S)-2-aceto-2-hydroxybutanoate + CO2  (system)
   Genes: WP_004845165.1 or WP_004846127.1 or WP_004846216.1 or WP_009243466.1

uracil degradation I (reductive)
1. dihydrouracil hydrolase;dihydrouracil amidohydrolase;dihydropyrimidinase;5,6-dihydrouracil dihydropyrimidinase;dihydropyrimidase, EC 3.5.2.2
   5,6-dihydrouracil + H2O <=> 3-ureidopropanoate + H+  (system)
   Genes: WP_004845444.1

phosphatidate metabolism, as a signaling molecule
1. diacylglycerol kinase, EC 2.7.1.107
   ATP + 1,2-Diacyl-sn-glycerol => ADP + 1-acyl-2-hexadecenoyl-sn-glycero-3-phosphate + H+  (system)
   Genes: WP_004847592.1

guanosine deoxyribonucleotides de novo biosynthesis I
1. dGDP kinase, EC 2.7.4.6
   ATP + dGDP => ADP + dGTP  (system)
   Genes: WP_044929484.1

guanosine deoxyribonucleotides de novo biosynthesis II
1. dGDP kinase, EC 2.7.4.6
   ATP + dGDP => ADP + dGTP  (system)
   Genes: WP_044929484.1

2'-deoxy-alpha-D-ribose 1-phosphate degradation
1. deoxyribose 1,5-phosphomutase;phosphodeoxyribomutase, EC 5.4.2.7
   2-deoxy-alpha-D-ribose 1-phosphate <=> DEOXY-RIBOSE-5P  (system)
   Genes: WP_004846007.1
2. deoxyribose-phosphate aldolase, EC 4.1.2.4
   DEOXY-RIBOSE-5P <=> acetaldehyde + D-glyceraldehyde 3-phosphate  (system)
   Genes: WP_009242521.1

3-dehydroquinate biosynthesis I
1. 3-deoxy-7-phosphoheptulonate synthase;DAHP synthase, EC 2.5.1.54
   D-erythrose 4-phosphate + phosphoenolpyruvate + H2O <=> 3-deoxy-D-arabino-heptulosonate 7-phosphate + phosphate  (system)
   Genes: WP_004846186.1
2. 3-dehydroquinate synthase, EC 4.2.3.4
   3-deoxy-D-arabino-heptulosonate 7-phosphate => 3-dehydroquinate + phosphate  (system)
   Genes: WP_004846269.1

xylitol degradation
1. D-xylitol dehydrogenase;NAD-xylitol dehydrogenase;NAD+-dependent xylitol dehydrogenase;NAD-dependent xylitol dehydrogenase, EC 1.1.1.9
   NAD+ + xylitol <=> D-xylulose + NADH + H+  (system)
   Genes: WP_004846494.1
2. D-xylulokinase;xylulose kinase;D-xyulokinase;D-xylulose kinase, EC 2.7.1.17
   ATP + D-xylulose => ADP + H+ + D-xylulose 5-phosphate  (system)
   Genes: WP_009242986.1

N6-L-threonylcarbamoyladenosine37-modified tRNA biosynthesis
1. N6-L-threonylcarbamoyladenine synthase, EC 2.3.1.234
   (L-threonylcarbamoyl)adenylate + 16S -rRNA adenine => AMP + N6-L-threonylcarbamoyladenine37-tRNAs  (system)
   Genes: WP_004847556.1

UTP and CTP dephosphorylation I
1. CTP synthetase;CTP synthase, EC 6.3.4.2
   ATP + L-glutamine + UTP + H2O => ADP + CTP + L-glutamate + 2 H+ + phosphate  (system)
   Genes: WP_004845345.1

UTP and CTP dephosphorylation II
1. CTP synthetase;CTP synthase, EC 6.3.4.2
   ATP + L-glutamine + UTP + H2O => ADP + CTP + L-glutamate + 2 H+ + phosphate  (system)
   Genes: WP_004845345.1

creatinine degradation I
1. creatininase, EC 3.5.2.10
   creatinine + H2O <=> creatine  (system)
   Genes: WP_004845593.1

L-phenylalanine biosynthesis I
1. chorismate mutase, EC 5.4.99.5
   chorismate <=> prephenate  (system)
   Genes: WP_004846182.1
2. prephenate dehydratase, EC 4.2.1.51
   prephenate + H+ <=> CO2 + 3-phenyl-2-oxopropanoate + H2O  (system)
   Genes: WP_004846182.1

L-phenylalanine biosynthesis II
1. chorismate mutase, EC 5.4.99.5
   chorismate <=> prephenate  (system)
   Genes: WP_004846182.1

L-tyrosine biosynthesis I
1. chorismate mutase, EC 5.4.99.5
   chorismate <=> prephenate  (system)
   Genes: WP_004846182.1

L-tyrosine biosynthesis II
1. chorismate mutase, EC 5.4.99.5
   chorismate <=> prephenate  (system)
   Genes: WP_004846182.1
2. arogenate dehydrogenase, EC 1.3.1.78
   L-arogenate + NADP+ => CO2 + NADPH + L-tyrosine  (system)
   Genes: WP_004846094.1

L-tyrosine biosynthesis III
1. chorismate mutase, EC 5.4.99.5
   chorismate <=> prephenate  (system)
   Genes: WP_004846182.1

bacilysin biosynthesis
1. chorismate mutase, EC 5.4.99.5
   chorismate <=> prephenate  (system)
   Genes: WP_004846182.1

salinosporamide A biosynthesis
1. chorismate mutase, EC 5.4.99.5
   chorismate <=> prephenate  (system)
   Genes: WP_004846182.1

CMP phosphorylation
1. CMP kinase;cytidine monophosphate kinase, EC 2.7.4.14, 2.7.4.25
   ATP + CMP <=> ADP + CDP  (system)
   Genes: WP_004845034.1
2. CDP kinase, EC 2.7.4.6
   ATP + CDP => ADP + CTP  (system)
   Genes: WP_044929484.1

tunicamycin biosynthesis
1. UTP diphosphatase;UTP pyrophosphatase, EC 3.6.1.9
   UTP + H2O => diphosphate + H+ + UMP  (system)
   Genes: WP_004847743.1
   Evidence: PMID 12218018

cardiolipin biosynthesis I
1. cardiolipin synthase
   2 L-1-PHOSPHATIDYL-GLYCEROL => CARDIOLIPIN + glycerol  (system)
   Genes: WP_004847397.1
2. CDP-diacylglycerol glycerol-3-phosphate 3-phosphatidyltransferase;phosphatidylglycerophosphate synthase;CDP-diacylglycerol--glycerol-3-phosphate 3-phosphatidyltransferase;phosphatidylglycerolphosphate synthase, EC 2.7.8.5
   CDP-DAG + sn-glycerol 3-phosphate => CMP + 1-(3-sn-phosphatidyl)-sn-glycerol 3-phosphate + H+  (system)
   Genes: WP_004846174.1

3-dehydroquinate biosynthesis II (archaea)
1. aspartate kinase;aspartokinase, EC 2.7.2.4
   ATP + L-aspartate => ADP + L-aspartyl-4-phosphate  (system)
   Genes: WP_009242662.1
2. aspartate semialdehyde dehydrogenase;aspartate-beta-semialdehyde dehydrogenase;aspartate-semialdehyde dehydrogenase, EC 1.2.1.11
   L-aspartate 4-semialdehyde + NADP+ + phosphate <=> L-aspartyl-4-phosphate + NADPH + H+  (system)
   Genes: WP_004847143.1

L-homoserine biosynthesis
1. aspartate kinase;aspartokinase, EC 2.7.2.4
   ATP + L-aspartate => ADP + L-aspartyl-4-phosphate  (system)
   Genes: WP_009242662.1
2. aspartate semialdehyde dehydrogenase;aspartate-beta-semialdehyde dehydrogenase;aspartate-semialdehyde dehydrogenase, EC 1.2.1.11
   L-aspartate 4-semialdehyde + NADP+ + phosphate <=> L-aspartyl-4-phosphate + NADPH + H+  (system)
   Genes: WP_004847143.1

ectoine biosynthesis
1. aspartate kinase;aspartokinase, EC 2.7.2.4
   ATP + L-aspartate => ADP + L-aspartyl-4-phosphate  (system)
   Genes: WP_009242662.1
2. aspartate semialdehyde dehydrogenase;aspartate-beta-semialdehyde dehydrogenase;aspartate-semialdehyde dehydrogenase, EC 1.2.1.11
   L-aspartate 4-semialdehyde + NADP+ + phosphate <=> L-aspartyl-4-phosphate + NADPH + H+  (system)
   Genes: WP_004847143.1

grixazone biosynthesis
1. aspartate kinase;aspartokinase, EC 2.7.2.4
   ATP + L-aspartate => ADP + L-aspartyl-4-phosphate  (system)
   Genes: WP_009242662.1
2. aspartate semialdehyde dehydrogenase;aspartate-beta-semialdehyde dehydrogenase;aspartate-semialdehyde dehydrogenase, EC 1.2.1.11
   L-aspartate 4-semialdehyde + NADP+ + phosphate <=> L-aspartyl-4-phosphate + NADPH + H+  (system)
   Genes: WP_004847143.1

norspermidine biosynthesis
1. aspartate kinase;aspartokinase, EC 2.7.2.4
   ATP + L-aspartate => ADP + L-aspartyl-4-phosphate  (system)
   Genes: WP_009242662.1
2. aspartate semialdehyde dehydrogenase;aspartate-beta-semialdehyde dehydrogenase;aspartate-semialdehyde dehydrogenase, EC 1.2.1.11
   L-aspartate 4-semialdehyde + NADP+ + phosphate <=> L-aspartyl-4-phosphate + NADPH + H+  (system)
   Genes: WP_004847143.1

spermidine biosynthesis II
1. aspartate kinase;aspartokinase, EC 2.7.2.4
   ATP + L-aspartate => ADP + L-aspartyl-4-phosphate  (system)
   Genes: WP_009242662.1
2. aspartate semialdehyde dehydrogenase;aspartate-beta-semialdehyde dehydrogenase;aspartate-semialdehyde dehydrogenase, EC 1.2.1.11
   L-aspartate 4-semialdehyde + NADP+ + phosphate <=> L-aspartyl-4-phosphate + NADPH + H+  (system)
   Genes: WP_004847143.1

L-asparagine biosynthesis II
1. L-aspartate:ammonia ligase (AMP-forming);asparagine synthetase, EC 6.3.1.1
   ammonium + ATP + L-aspartate => AMP + L-asparagine + diphosphate + H+  (system)
   Genes: WP_004845220.1

parathion degradation
1. parathion hydrolase, EC 3.1.8.1
   parathion + H2O => diethylthiophosphate + 4-nitrophenol + 2 H+  (system)
   Genes: WP_004845591.1

nitric oxide biosynthesis II (mammals)
1. arginosuccinate synthetase;argininosuccinate synthase, EC 6.3.4.5
   ATP + L-aspartate + L-citrulline => AMP + L-arginino-succinate + diphosphate + H+  (system)
   Genes: WP_004845569.1 or WP_009243213.1
2. argininosuccinate lyase;argininosuccinase, EC 4.3.2.1
   L-arginino-succinate <=> L-arginine + fumarate  (system)
   Genes: WP_004847141.1

4-hydroxy-2(1H)-quinolone biosynthesis
1. anthranilate synthase, EC 4.1.3.27
   chorismate + L-glutamine <=> anthranilate + L-glutamate + H+ + pyruvate  (system)
   Genes: WP_004845422.1 or WP_004845423.1 or WP_004845424.1

acridone alkaloid biosynthesis
1. anthranilate synthase, EC 4.1.3.27
   chorismate + L-glutamine <=> anthranilate + L-glutamate + H+ + pyruvate  (system)
   Genes: WP_004845422.1 or WP_004845423.1 or WP_004845424.1

dTDP-N-acetylviosamine biosynthesis
1. dTDP-4-amino-4,6-dideoxy-D-glucose acetyltransferase, EC 2.3.1.209
   acetyl-CoA + dTDP-viosamine => CoA + dTDP-N-acetylviosamine + H+  (system)
   Genes: WP_044929473.1
   Evidence: PMID 17905981

melibiose degradation
1. alpha-galactosidase;melibiose alpha-galactosidase, EC 3.2.1.22
   melibiose + H2O => Galactose + D-Glucose  (system)
   Genes: WP_004847470.1 or WP_044998251.1
   Evidence: PMID 5418105, 976079

trehalose degradation VI (periplasmic)
1. aldose 1-epimerase, EC 5.1.3.3
   alpha-D-glucopyranose <=> beta-D-glucopyranose  (system)
   Genes: WP_004845787.1

L-alanine biosynthesis I
1. alanine racemase, EC 5.1.1.1
   L-alanine <=> D-alanine  (system)
   Genes: WP_009242187.1

L-alanine degradation I
1. alanine racemase, EC 5.1.1.1
   L-alanine <=> D-alanine  (system)
   Genes: WP_009242187.1

C4 photosynthetic carbon assimilation cycle, NAD-ME type
1. alanine aminotransferase;alanine:2-oxoglutarate aminotransferase;alanine transaminase;glutamatemdashpyruvate aminotransferase;L-alanine:2-oxoglutarate aminotransferase, EC 2.6.1.2
   2-oxoglutarate + L-alanine <=> L-glutamate + pyruvate  (system)
   Genes: WP_009242192.1
2. aspartate aminotransferase;aspartate transaminase, EC 2.6.1.1
   2-oxoglutarate + L-aspartate <=> L-glutamate + oxaloacetate  (system)
   Genes: WP_004845772.1

L-alanine biosynthesis II
1. alanine aminotransferase;alanine:2-oxoglutarate aminotransferase;alanine transaminase;glutamatemdashpyruvate aminotransferase;L-alanine:2-oxoglutarate aminotransferase, EC 2.6.1.2
   2-oxoglutarate + L-alanine <=> L-glutamate + pyruvate  (system)
   Genes: WP_009242192.1

L-alanine degradation II (to D-lactate)
1. alanine aminotransferase;alanine:2-oxoglutarate aminotransferase;alanine transaminase;glutamatemdashpyruvate aminotransferase;L-alanine:2-oxoglutarate aminotransferase, EC 2.6.1.2
   2-oxoglutarate + L-alanine <=> L-glutamate + pyruvate  (system)
   Genes: WP_009242192.1

L-alanine degradation III
1. alanine aminotransferase;alanine:2-oxoglutarate aminotransferase;alanine transaminase;glutamatemdashpyruvate aminotransferase;L-alanine:2-oxoglutarate aminotransferase, EC 2.6.1.2
   2-oxoglutarate + L-alanine <=> L-glutamate + pyruvate  (system)
   Genes: WP_009242192.1

L-cysteine biosynthesis I
1. cysteine synthase;L-cysteine synthase;O-acetylserine sulfhydrylase, EC 2.5.1.47
   O-acetyl-L-serine + hydrogen sulfide <=> acetate + L-cysteine + H+  (system)
   Genes: WP_004845753.1

L-ornithine biosynthesis I
1. acetylornithine aminotransferase;acetylornithine transaminase;N-acetylornithine aminotransferase, EC 2.6.1.11
   2-oxoglutarate + N-acetyl-L-ornithine <=> N-acetyl-L-glutamate 5-semialdehyde + L-glutamate  (system)
   Genes: WP_004845608.1

L-homocysteine biosynthesis
1. O-acetylhomoserine sulfhydrylase, EC 2.5.1.49
   O-acetyl-L-homoserine + hydrogen sulfide <=> acetate + L-homocysteine + H+  (system)
   Genes: WP_009242186.1

L-valine biosynthesis
1. pyruvate:pyruvate acetaldehydetransferase (decarboxylating);alpha-acetolactate synthase;(S)-2-acetolactate synthase, EC 2.2.1.6
   H+ + 2 pyruvate => (S)-2-acetolactate + CO2  (system)
   Genes: WP_004845165.1 or WP_004846127.1 or WP_004846216.1 or WP_009243466.1
2. (R)-2,3-dihydroxy-3-methylbutanoate isomeroreductase;(2R)-2,3-dihydroxy-3-methylbutanoate:NADP+ oxidoreductase (isomerizing), EC 1.1.1.86
   (S)-2-acetolactate + NADPH + H+ => (2R)-2,3-dihydroxy-3-methylbutanoate + NADP+  (system)
   Genes: WP_004845164.1

pyruvate fermentation to (R)-acetoin I
1. pyruvate:pyruvate acetaldehydetransferase (decarboxylating);alpha-acetolactate synthase;(S)-2-acetolactate synthase, EC 2.2.1.6
   H+ + 2 pyruvate => (S)-2-acetolactate + CO2  (system)
   Genes: WP_004845165.1 or WP_004846127.1 or WP_004846216.1 or WP_009243466.1

pyruvate fermentation to (R)-acetoin II
1. pyruvate:pyruvate acetaldehydetransferase (decarboxylating);alpha-acetolactate synthase;(S)-2-acetolactate synthase, EC 2.2.1.6
   H+ + 2 pyruvate => (S)-2-acetolactate + CO2  (system)
   Genes: WP_004845165.1 or WP_004846127.1 or WP_004846216.1 or WP_009243466.1

pyruvate fermentation to (S)-acetoin
1. pyruvate:pyruvate acetaldehydetransferase (decarboxylating);alpha-acetolactate synthase;(S)-2-acetolactate synthase, EC 2.2.1.6
   H+ + 2 pyruvate => (S)-2-acetolactate + CO2  (system)
   Genes: WP_004845165.1 or WP_004846127.1 or WP_004846216.1 or WP_009243466.1

pyruvate fermentation to isobutanol (engineered)
1. pyruvate:pyruvate acetaldehydetransferase (decarboxylating);alpha-acetolactate synthase;(S)-2-acetolactate synthase, EC 2.2.1.6
   H+ + 2 pyruvate => (S)-2-acetolactate + CO2  (system)
   Genes: WP_004845165.1 or WP_004846127.1 or WP_004846216.1 or WP_009243466.1
2. (R)-2,3-dihydroxy-3-methylbutanoate isomeroreductase;(2R)-2,3-dihydroxy-3-methylbutanoate:NADP+ oxidoreductase (isomerizing), EC 1.1.1.86
   (S)-2-acetolactate + NADPH + H+ => (2R)-2,3-dihydroxy-3-methylbutanoate + NADP+  (system)
   Genes: WP_004845164.1

L-lysine fermentation to acetate and butanoate
1. acetate kinase, EC 2.7.2.1
   acetate + ATP <=> acetyl phosphate + ADP  (system)
   Genes: WP_004846206.1
2. phosphate acetyltransferase;phosphotransacetylase, EC 2.3.1.8
   acetyl-CoA + phosphate <=> acetyl phosphate + CoA  (system)
   Genes: WP_004846207.1

acetate and ATP formation from acetyl-CoA I
1. acetate kinase, EC 2.7.2.1
   acetate + ATP <=> acetyl phosphate + ADP  (system)
   Genes: WP_004846206.1
2. phosphate acetyltransferase;phosphotransacetylase, EC 2.3.1.8
   acetyl-CoA + phosphate <=> acetyl phosphate + CoA  (system)
   Genes: WP_004846207.1

acetylene degradation
1. acetate kinase, EC 2.7.2.1
   acetate + ATP <=> acetyl phosphate + ADP  (system)
   Genes: WP_004846206.1
2. phosphate acetyltransferase;phosphotransacetylase, EC 2.3.1.8
   acetyl-CoA + phosphate <=> acetyl phosphate + CoA  (system)
   Genes: WP_004846207.1

ethanolamine utilization
1. acetate kinase, EC 2.7.2.1
   acetate + ATP <=> acetyl phosphate + ADP  (system)
   Genes: WP_004846206.1
2. phosphate acetyltransferase;phosphotransacetylase, EC 2.3.1.8
   acetyl-CoA + phosphate <=> acetyl phosphate + CoA  (system)
   Genes: WP_004846207.1